Isoquinoline alkaloid biosynthesis in Treponema brennaborense (strain DSM 12168 / CIP 105900 / DD5/3)
Subsystem of Path2Models BMID000000140286, a genome-scale metabolic model of Treponema brennaborense (strain DSM 12168 / CIP 105900 / DD5/3). It holds 2 reactions and 3 genes.
The model assigns no subsystems; reactions are grouped by the KEGG pathway of their KEGG reaction, so a group may be only a fragment of its pathway. Arrows are two-way because the pipeline did not curate directions.

- 2-oxoglutarate + L-tyrosine zwitterion ⇌ 3-(4-hydroxyphenyl)pyruvate + L-glutamate in the intracellular. L-tyrosine:2-oxoglutarate aminotransferase (EC 2.6.1.1, 2.6.1.5, 2.6.1.57, 2.6.1.9), encoded by Trebr_1512 or Trebr_0668 or Trebr_1638.
- H(+) + H2O + dioxygen + L-tyrosine zwitterion ⇌ H(+) + NH4(+) + 3-(4-hydroxyphenyl)pyruvate + hydrogen peroxide in the intracellular. L-Tyrosine:oxygen oxidoreductase (deaminating) (EC 1.4.3.2), encoded by Trebr_0668 or Trebr_1512 or Trebr_1638.